Acarbose and validamycin biosynthesis - Diaphorobacter sp. JS3050
KEGG pathway dij00525
Organism: Diaphorobacter sp. JS3050 (Prokaryotes > Bacteria > Betaproteobacteria > Diaphorobacter)
The steps and any description are KEGG's general ones. This genome's genes are matched to them by orthology.
Only part of this genome's gene assignments is listed here.
Class: Metabolism > Biosynthesis of other secondary metabolites

Reactions
* D-Glucose 1-phosphate => dTDP-glucose. dTTP + D-Glucose 1-phosphate <=> Diphosphate + dTDP-glucose (R02328, EC 2.7.7.24). Catalysed by glucose-1-phosphate thymidylyltransferase: rfbA (HND92_03135).
* dTDP-glucose => dTDP-4-oxo-6-deoxy-D-glucose. dTDP-glucose <=> dTDP-4-oxo-6-deoxy-D-glucose + H2O (R06513, EC 4.2.1.46). Catalysed by dTDP-glucose 4,6-dehydratase: rfbB (HND92_03125).
